# Streptomycin biosynthesis - Lactococcus lactis subsp. cremoris MG1363
KEGG pathway llm00521
Organism: Lactococcus lactis subsp. cremoris MG1363 (Prokaryotes > Bacteria > Bacilli > Lactococcus)
Projected from a reference pathway through KEGG orthologs, so not all of it need apply to this organism.
Class: Metabolism > Biosynthesis of other secondary metabolites

dTDP-L-Rha biosynthesis, Glc-1P => dTDP-L-Rha (module M00793, complete in this genome)
1. D-Glucose 1-phosphate => dTDP-glucose. dTTP + D-Glucose 1-phosphate <=> Diphosphate + dTDP-glucose (R02328, EC 2.7.7.24). Catalysed by glucose-1-phosphate thymidylyltransferase: rmlA (llmg_0206).
2. dTDP-glucose => dTDP-4-oxo-6-deoxy-D-glucose. dTDP-glucose <=> dTDP-4-oxo-6-deoxy-D-glucose + H2O (R06513, EC 4.2.1.46). Catalysed by dTDP-glucose 4,6-dehydratase: rmlB (llmg_0209).
3. dTDP-4-oxo-6-deoxy-D-glucose <=> dTDP-4-dehydro-beta-L-rhamnose (R06514, EC 5.1.3.13). Catalysed by dTDP-4-dehydrorhamnose 3,5-epimerase: rmlC (llmg_0207).
4. dTDP-4-dehydro-beta-L-rhamnose => dTDP-L-rhamnose. dTDP-L-rhamnose + NADP+ <=> dTDP-4-dehydro-beta-L-rhamnose + NADPH + H+ (R02777, EC 1.1.1.133). Catalysed by dTDP-4-dehydrorhamnose reductase: rmlD (llmg_0210).

Further reactions
  1D-myo-Inositol 3-phosphate => myo-Inositol. 1D-myo-Inositol 3-phosphate + H2O <=> myo-Inositol + Orthophosphate (R01187, EC 3.1.3.25). Catalysed by myo-inositol-1(or 4)-monophosphatase: suhB (llmg_0516).
  D-Glucose => D-Glucose 6-phosphate. ATP + D-Glucose <=> ADP + D-Glucose 6-phosphate (R00299, EC 2.7.1.2). Catalysed by glucokinase: glk (llmg_2299).

Modules complete in this genome
  dTDP-L-Rha biosynthesis, Glc-1P => dTDP-L-Rha (M00793)
